A KEGG organism pathway
Organism: Mycobacterium dioxanotrophicus (Prokaryotes > Bacteria > Actinomycetota > Mycobacterium)
Derived from the reference map by orthology, which does not show that the pathway is active here.

## Reaction sequence 1
1) Pyruvate => (S)-2-Acetolactate. (S)-2-Acetolactate + CO2 <=> 2 Pyruvate (R00226, EC 2.2.1.6). Catalysed by acetolactate synthase I/II/III large subunit: BTO20_06215, BTO20_06240, BTO20_12970, BTO20_14720, BTO20_16975, BTO20_21540, BTO20_23515, BTO20_27760, BTO20_28150, BTO20_32730; acetolactate synthase I/III small subunit: BTO20_23510.
2) (S)-2-Acetolactate <=> 3-Hydroxy-3-methyl-2-oxobutanoic acid (R05071, EC 1.1.1.86). Catalysed by ketol-acid reductoisomerase: BTO20_23505.
3) 3-Hydroxy-3-methyl-2-oxobutanoic acid => (R)-2,3-Dihydroxy-3-methylbutanoate. (R)-2,3-Dihydroxy-3-methylbutanoate + NADP+ <=> 3-Hydroxy-3-methyl-2-oxobutanoic acid + NADPH + H+ (R04440, EC 1.1.1.86). Catalysed by ketol-acid reductoisomerase: BTO20_23505.
  Alternative to steps 2-3: (S)-2-Acetolactate => (R)-2,3-Dihydroxy-3-methylbutanoate. (R)-2,3-Dihydroxy-3-methylbutanoate + NADP+ <=> (S)-2-Acetolactate + NADPH + H+ (R04439, EC 1.1.1.86). Catalysed by ketol-acid reductoisomerase: BTO20_23505.
4) (R)-2,3-Dihydroxy-3-methylbutanoate => 3-Methyl-2-oxobutanoic acid. (R)-2,3-Dihydroxy-3-methylbutanoate <=> 3-Methyl-2-oxobutanoic acid + H2O (R04441, EC 4.2.1.9). Catalysed by dihydroxy-acid dehydratase: BTO20_25515, BTO20_35260.
5) 3-Methyl-2-oxobutanoic acid <=> L-Valine. L-Valine + 2-Oxoglutarate <=> 3-Methyl-2-oxobutanoic acid + L-Glutamate (R01214, EC 2.6.1.42). Catalysed by branched-chain amino acid aminotransferase: BTO20_13370, BTO20_27370, BTO20_32130.
6) New starting compound: 2-Oxobutanoate => (S)-2-Aceto-2-hydroxybutanoate. Pyruvate + 2-Oxobutanoate <=> (S)-2-Aceto-2-hydroxybutanoate + CO2 (R08648, EC 2.2.1.6). Catalysed by acetolactate synthase I/II/III large subunit: BTO20_06215, BTO20_06240, BTO20_12970, BTO20_14720, BTO20_16975, BTO20_21540, BTO20_23515, BTO20_27760, BTO20_28150, BTO20_32730; acetolactate synthase I/III small subunit: BTO20_23510.
7) (S)-2-Aceto-2-hydroxybutanoate <=> (R)-3-Hydroxy-3-methyl-2-oxopentanoate (R05069, EC 1.1.1.86). Catalysed by ketol-acid reductoisomerase: BTO20_23505.
8) (R)-3-Hydroxy-3-methyl-2-oxopentanoate => (R)-2,3-Dihydroxy-3-methylpentanoate. (R)-2,3-Dihydroxy-3-methylpentanoate + NADP+ <=> (R)-3-Hydroxy-3-methyl-2-oxopentanoate + NADPH + H+ (R05068, EC 1.1.1.86). Catalysed by ketol-acid reductoisomerase: BTO20_23505.
9) (R)-2,3-Dihydroxy-3-methylpentanoate => (S)-3-Methyl-2-oxopentanoic acid. (R)-2,3-Dihydroxy-3-methylpentanoate <=> (S)-3-Methyl-2-oxopentanoic acid + H2O (R05070, EC 4.2.1.9). Catalysed by dihydroxy-acid dehydratase: BTO20_25515, BTO20_35260.
10) (S)-3-Methyl-2-oxopentanoic acid <=> L-Isoleucine. L-Isoleucine + 2-Oxoglutarate <=> (S)-3-Methyl-2-oxopentanoic acid + L-Glutamate (R02199, EC 2.6.1.42). Catalysed by branched-chain amino acid aminotransferase: BTO20_13370, BTO20_27370, BTO20_32130.

## Reaction sequence 2
1) L-Aspartate => 4-Phospho-L-aspartate. ATP + L-Aspartate <=> ADP + 4-Phospho-L-aspartate (R00480, EC 2.7.2.4). Catalysed by aspartate kinase: BTO20_03065.
2) 4-Phospho-L-aspartate => L-Aspartate 4-semialdehyde. L-Aspartate 4-semialdehyde + Orthophosphate + NADP+ <=> 4-Phospho-L-aspartate + NADPH + H+ (R02291, EC 1.2.1.11). Catalysed by aspartate-semialdehyde dehydrogenase: BTO20_03070.
3) L-Aspartate 4-semialdehyde => (2S,4S)-4-Hydroxy-2,3,4,5-tetrahydrodipicolinate. L-Aspartate 4-semialdehyde + Pyruvate <=> (2S,4S)-4-Hydroxy-2,3,4,5-tetrahydrodipicolinate + H2O (R10147, EC 4.3.3.7). Catalysed by 4-hydroxy-tetrahydrodipicolinate synthase: BTO20_22220, BTO20_28810, BTO20_33455.
4) (2S,4S)-4-Hydroxy-2,3,4,5-tetrahydrodipicolinate => 2,3,4,5-Tetrahydrodipicolinate. 2,3,4,5-Tetrahydrodipicolinate + NAD+ + H2O <=> (2S,4S)-4-Hydroxy-2,3,4,5-tetrahydrodipicolinate + NADH + H+ (R04198, EC 1.17.1.8). Catalysed by 4-hydroxy-tetrahydrodipicolinate reductase: BTO20_22365, BTO20_33260. Alternatively: 2,3,4,5-Tetrahydrodipicolinate + NADP+ + H2O <=> (2S,4S)-4-Hydroxy-2,3,4,5-tetrahydrodipicolinate + NADPH + H+ (R04199, EC 1.17.1.8). Catalysed by 4-hydroxy-tetrahydrodipicolinate reductase: BTO20_22365, BTO20_33260.
5) 2,3,4,5-Tetrahydrodipicolinate => N-Succinyl-2-L-amino-6-oxoheptanedioate. Succinyl-CoA + 2,3,4,5-Tetrahydrodipicolinate + H2O <=> CoA + N-Succinyl-2-L-amino-6-oxoheptanedioate (R04365, EC 2.3.1.117). Catalysed by 2,3,4,5-tetrahydropyridine-2,6-dicarboxylate N-succinyltransferase: BTO20_09015.
6) N-Succinyl-2-L-amino-6-oxoheptanedioate => N-Succinyl-LL-2,6-diaminoheptanedioate. N-Succinyl-LL-2,6-diaminoheptanedioate + 2-Oxoglutarate <=> N-Succinyl-2-L-amino-6-oxoheptanedioate + L-Glutamate (R04475, EC 2.6.1.17). Catalysed by acetylornithine/N-succinyldiaminopimelate aminotransferase: BTO20_14545; N-succinyldiaminopimelate aminotransferase: BTO20_30115.
7) N-Succinyl-LL-2,6-diaminoheptanedioate => LL-2,6-Diaminoheptanedioate. N-Succinyl-LL-2,6-diaminoheptanedioate + H2O <=> Succinate + LL-2,6-Diaminoheptanedioate (R02734, EC 3.5.1.18). Catalysed by succinyl-diaminopimelate desuccinylase: BTO20_09020.
8) LL-2,6-Diaminoheptanedioate <=> meso-2,6-Diaminoheptanedioate (R02735, EC 5.1.1.7). Catalysed by diaminopimelate epimerase: BTO20_21980.
9) meso-2,6-Diaminoheptanedioate => L-Lysine. meso-2,6-Diaminoheptanedioate <=> L-Lysine + CO2 (R00451, EC 4.1.1.20). Catalysed by diaminopimelate decarboxylase: BTO20_07645, BTO20_09785, BTO20_15330.

## Reaction sequence 3
1) 5-Phospho-alpha-D-ribose 1-diphosphate => 1-(5-Phospho-D-ribosyl)-ATP. 1-(5-Phospho-D-ribosyl)-ATP + Diphosphate <=> ATP + 5-Phospho-alpha-D-ribose 1-diphosphate (R01071, EC 2.4.2.17). Catalysed by ATP phosphoribosyltransferase: BTO20_13925.
2) 1-(5-Phospho-D-ribosyl)-ATP => Phosphoribosyl-AMP. 1-(5-Phospho-D-ribosyl)-ATP + H2O <=> Phosphoribosyl-AMP + Diphosphate (R04035, EC 3.6.1.31). Catalysed by phosphoribosyl-ATP pyrophosphohydrolase: BTO20_13920.
3) Phosphoribosyl-AMP => 5-(5-Phospho-D-ribosylaminoformimino)-1-(5-phosphoribosyl)-imidazole-4-carboxamide. Phosphoribosyl-AMP + H2O <=> 5-(5-Phospho-D-ribosylaminoformimino)-1-(5-phosphoribosyl)-imidazole-4-carboxamide (R04037, EC 3.5.4.19). Catalysed by phosphoribosyl-AMP cyclohydrolase: BTO20_17865.
4) 5-(5-Phospho-D-ribosylaminoformimino)-1-(5-phosphoribosyl)-imidazole-4-carboxamide <=> N-(5'-Phospho-D-1'-ribulosylformimino)-5-amino-1-(5''-phospho-D-ribosyl)-4-imidazolecarboxamide (R04640, EC 5.3.1.16). Catalysed by phosphoribosyl isomerase A: BTO20_17880.
5) N-(5'-Phospho-D-1'-ribulosylformimino)-5-amino-1-(5''-phospho-D-ribosyl)-4-imidazolecarboxamide => D-erythro-1-(Imidazol-4-yl)glycerol 3-phosphate. N-(5'-Phospho-D-1'-ribulosylformimino)-5-amino-1-(5''-phospho-D-ribosyl)-4-imidazolecarboxamide + L-Glutamine <=> D-erythro-1-(Imidazol-4-yl)glycerol 3-phosphate + 1-(5'-Phosphoribosyl)-5-amino-4-imidazolecarboxamide + L-Glutamate (R04558, EC 4.3.2.10). Catalysed by imidazole glycerol-phosphate synthase subunit HisF: BTO20_17870; imidazole glycerol-phosphate synthase subunit HisH: BTO20_17885.
6) D-erythro-1-(Imidazol-4-yl)glycerol 3-phosphate => 3-(Imidazol-4-yl)-2-oxopropyl phosphate. D-erythro-1-(Imidazol-4-yl)glycerol 3-phosphate <=> 3-(Imidazol-4-yl)-2-oxopropyl phosphate + H2O (R03457, EC 4.2.1.19). Catalysed by imidazoleglycerol-phosphate dehydratase: BTO20_17890.
7) 3-(Imidazol-4-yl)-2-oxopropyl phosphate => L-Histidinol phosphate. L-Histidinol phosphate + 2-Oxoglutarate <=> 3-(Imidazol-4-yl)-2-oxopropyl phosphate + L-Glutamate (R03243, EC 2.6.1.9). Catalysed by histidinol-phosphate aminotransferase: BTO20_02590, BTO20_13190, BTO20_14745, BTO20_17895, BTO20_28135.
8) L-Histidinol phosphate => L-Histidinol. L-Histidinol phosphate + H2O <=> L-Histidinol + Orthophosphate (R03013, EC 3.1.3.15). Catalysed by histidinol-phosphatase: BTO20_24825.
9) L-Histidinol => L-Histidinal. L-Histidinol + NAD+ <=> L-Histidinal + NADH + H+ (R03012, EC 1.1.1.23). Catalysed by histidinol dehydrogenase: BTO20_17900.
10) L-Histidinal => L-Histidine. L-Histidinal + H2O + NAD+ <=> L-Histidine + NADH + H+ (R01163, EC 1.1.1.23). Catalysed by histidinol dehydrogenase: BTO20_17900.

## Reaction sequence 4
1) L-Aspartate => 4-Phospho-L-aspartate. Reaction R00480 (BTO20_03065), as in step 1 of reaction sequence 2.
2) 4-Phospho-L-aspartate => L-Aspartate 4-semialdehyde. Reaction R02291 (BTO20_03070), as in step 2 of reaction sequence 2.
3) L-Aspartate 4-semialdehyde => L-Homoserine. L-Homoserine + NAD+ <=> L-Aspartate 4-semialdehyde + NADH + H+ (R01773, EC 1.1.1.3). Catalysed by homoserine dehydrogenase: BTO20_09790. Alternatively: L-Homoserine + NADP+ <=> L-Aspartate 4-semialdehyde + NADPH + H+ (R01775, EC 1.1.1.3). Catalysed by homoserine dehydrogenase: BTO20_09790.
4) L-Homoserine => O-Phospho-L-homoserine. ATP + L-Homoserine <=> ADP + O-Phospho-L-homoserine (R01771, EC 2.7.1.39). Catalysed by homoserine kinase: BTO20_09800.
5) O-Phospho-L-homoserine => L-Threonine. O-Phospho-L-homoserine + H2O <=> L-Threonine + Orthophosphate (R01466, EC 4.2.3.1). Catalysed by threonine synthase: BTO20_09795.

## Reaction sequence 5
1) L-Glutamate => N-Acetyl-L-glutamate. Acetyl-CoA + L-Glutamate <=> CoA + N-Acetyl-L-glutamate (R00259, EC 2.3.1.1). Catalysed by amino-acid N-acetyltransferase: BTO20_22170; glutamate N-acetyltransferase / amino-acid N-acetyltransferase: BTO20_14535; N-acetylglutamate synthase: BTO20_31835.
2) N-Acetyl-L-glutamate => N-Acetyl-L-glutamate 5-phosphate. ATP + N-Acetyl-L-glutamate <=> ADP + N-Acetyl-L-glutamate 5-phosphate (R02649, EC 2.7.2.8). Catalysed by acetylglutamate kinase: BTO20_14540.
3) N-Acetyl-L-glutamate 5-phosphate => N-Acetyl-L-glutamate 5-semialdehyde. N-Acetyl-L-glutamate 5-semialdehyde + Orthophosphate + NADP+ <=> N-Acetyl-L-glutamate 5-phosphate + NADPH + H+ (R03443, EC 1.2.1.38). Catalysed by N-acetyl-gamma-glutamyl-phosphate reductase: BTO20_14530.
4) N-Acetyl-L-glutamate 5-semialdehyde => N-Acetylornithine. N-Acetylornithine + 2-Oxoglutarate <=> N-Acetyl-L-glutamate 5-semialdehyde + L-Glutamate (R02283, EC 2.6.1.11). Catalysed by acetylornithine/N-succinyldiaminopimelate aminotransferase: BTO20_14545.
5) N-Acetylornithine => L-Ornithine. N-Acetylornithine + L-Glutamate <=> L-Ornithine + N-Acetyl-L-glutamate (R02282, EC 2.3.1.35). Catalysed by glutamate N-acetyltransferase / amino-acid N-acetyltransferase: BTO20_14535.

## Reaction sequence 6
1) D-Fructose 6-phosphate + D-Glyceraldehyde 3-phosphate <=> D-Erythrose 4-phosphate + D-Xylulose 5-phosphate (R01067, EC 2.2.1.1). Catalysed by transketolase: BTO20_03365, BTO20_18480, BTO20_18645, BTO20_18650, BTO20_31950, BTO20_31955.
2) D-Erythrose 4-phosphate + D-Fructose 6-phosphate <=> Sedoheptulose 7-phosphate + D-Glyceraldehyde 3-phosphate. Sedoheptulose 7-phosphate + D-Glyceraldehyde 3-phosphate <=> D-Erythrose 4-phosphate + D-Fructose 6-phosphate (R08575, EC 2.2.1.2). Catalysed by transaldolase: BTO20_03370, BTO20_18485.
3) Sedoheptulose 7-phosphate + D-Glyceraldehyde 3-phosphate <=> D-Ribose 5-phosphate + D-Xylulose 5-phosphate (R01641, EC 2.2.1.1). Catalysed by transketolase: BTO20_03365, BTO20_18480, BTO20_18645, BTO20_18650, BTO20_31950, BTO20_31955.
4) D-Xylulose 5-phosphate <=> D-Ribulose 5-phosphate. D-Ribulose 5-phosphate <=> D-Xylulose 5-phosphate (R01529, EC 5.1.3.1). Catalysed by ribulose-phosphate 3-epimerase: BTO20_03375.
5) D-Ribulose 5-phosphate <=> D-Ribose 5-phosphate. D-Ribose 5-phosphate <=> D-Ribulose 5-phosphate (R01056, EC 5.3.1.6). Catalysed by ribose 5-phosphate isomerase B: BTO20_03380, BTO20_13885.

## Reaction sequence 7
1) D-Ribulose 5-phosphate + Formaldehyde <=> D-arabino-Hex-3-ulose 6-phosphate (R05338, EC 4.1.2.43). Catalysed by 3-hexulose-6-phosphate synthase: BTO20_03345, BTO20_30245.
2) D-arabino-Hex-3-ulose 6-phosphate <=> D-Fructose 6-phosphate (R05339, EC 5.3.1.27). Catalysed by 6-phospho-3-hexuloisomerase: BTO20_03340, BTO20_03435, BTO20_30250.
3) D-Fructose 6-phosphate <=> D-Fructose 1,6-bisphosphate. ATP + D-Fructose 6-phosphate <=> ADP + D-Fructose 1,6-bisphosphate (R00756, EC 2.7.1.11). Catalysed by ATP-dependent phosphofructokinase / diphosphate-dependent phosphofructokinase: BTO20_03420, BTO20_23555.
4) D-Fructose 1,6-bisphosphate <=> D-Glyceraldehyde 3-phosphate. D-Fructose 1,6-bisphosphate <=> Glycerone phosphate + D-Glyceraldehyde 3-phosphate (R01068, EC 4.1.2.13). Catalysed by fructose-bisphosphate aldolase, class I: BTO20_16280; fructose-bisphosphate aldolase, class II: BTO20_03385, BTO20_32245.

## Reaction sequence 8
1) 3-Phospho-D-glycerate <=> 3-Phosphonooxypyruvate. 3-Phospho-D-glycerate + NAD+ <=> 3-Phosphonooxypyruvate + NADH + H+ (R01513, EC 1.1.1.95). Catalysed by D-3-phosphoglycerate dehydrogenase / 2-oxoglutarate reductase: BTO20_23485.
2) 3-Phosphonooxypyruvate <=> O-Phospho-L-serine. O-Phospho-L-serine + 2-Oxoglutarate <=> 3-Phosphonooxypyruvate + L-Glutamate (R04173, EC 2.6.1.52). Catalysed by phosphoserine aminotransferase: BTO20_29730.
3) O-Phospho-L-serine => L-Serine. O-Phospho-L-serine + H2O <=> L-Serine + Orthophosphate (R00582, EC 3.1.3.3). Catalysed by phosphoserine phosphatase: BTO20_23800.

## Reaction sequence 9
1) Oxaloacetate + Acetyl-CoA => Citrate. Citrate + CoA <=> Acetyl-CoA + H2O + Oxaloacetate (R00351, EC 2.3.3.1). Catalysed by citrate synthase: BTO20_11170, BTO20_29670, BTO20_29690.
2) Citrate => Isocitrate. Citrate <=> cis-Aconitate + H2O (R01325, EC 4.2.1.3). Catalysed by aconitate hydratase: BTO20_12790, acnA (BTO20_18355). Then: Isocitrate <=> cis-Aconitate + H2O (R01900, EC 4.2.1.3). Catalysed by aconitate hydratase: BTO20_12790, acnA. Alternatively: Citrate <=> Isocitrate (R01324, EC 4.2.1.3). Catalysed by aconitate hydratase: BTO20_12790, acnA.
3) Isocitrate => 2-Oxoglutarate. Isocitrate + NADP+ <=> Oxalosuccinate + NADPH + H+ (R01899, EC 1.1.1.42). Catalysed by isocitrate dehydrogenase: BTO20_27085, BTO20_36070. Then: Oxalosuccinate <=> 2-Oxoglutarate + CO2 (R00268, EC 1.1.1.42). Catalysed by isocitrate dehydrogenase: BTO20_27085, BTO20_36070. Alternatively: Isocitrate + NADP+ <=> 2-Oxoglutarate + CO2 + NADPH + H+ (R00267, EC 1.1.1.42). Catalysed by isocitrate dehydrogenase: BTO20_27085, BTO20_36070.

## Reaction sequence 10
1) L-Glutamate => L-Glutamyl 5-phosphate. ATP + L-Glutamate <=> ADP + L-Glutamyl 5-phosphate (R00239, EC 2.7.2.11). Catalysed by glutamate 5-kinase: BTO20_11970.
2) L-Glutamyl 5-phosphate => L-Glutamate 5-semialdehyde. L-Glutamate 5-semialdehyde + Orthophosphate + NADP+ <=> L-Glutamyl 5-phosphate + NADPH + H+ (R03313, EC 1.2.1.41). Catalysed by glutamate-5-semialdehyde dehydrogenase: BTO20_12005.
3) L-Glutamate 5-semialdehyde => (S)-1-Pyrroline-5-carboxylate. L-Glutamate 5-semialdehyde <=> (S)-1-Pyrroline-5-carboxylate + H2O (R03314). Non-enzymatic.
4) (S)-1-Pyrroline-5-carboxylate => L-Proline. L-Proline + NADP+ <=> (S)-1-Pyrroline-5-carboxylate + NADPH + H+ (R01251, EC 1.5.1.2). Catalysed by pyrroline-5-carboxylate reductase: BTO20_05030.

## Reaction sequence 11
1) Carbamoyl phosphate + L-Ornithine => L-Citrulline. Carbamoyl phosphate + L-Ornithine <=> Orthophosphate + L-Citrulline (R01398, EC 2.1.3.3). Catalysed by ornithine carbamoyltransferase: BTO20_14550.
2) L-Citrulline + L-Aspartate => N-(L-Arginino)succinate. ATP + L-Citrulline + L-Aspartate <=> AMP + Diphosphate + N-(L-Arginino)succinate (R01954, EC 6.3.4.5). Catalysed by argininosuccinate synthase: BTO20_14560.
3) N-(L-Arginino)succinate => L-Arginine + Fumarate. N-(L-Arginino)succinate <=> Fumarate + L-Arginine (R01086, EC 4.3.2.1). Catalysed by argininosuccinate lyase: BTO20_14565.

## Reaction sequence 12
1) L-Serine + L-Homocysteine => L-Cystathionine. L-Serine + L-Homocysteine <=> L-Cystathionine + H2O (R01290, EC 4.2.1.22). Catalysed by cystathionine beta-synthase: BTO20_08150.
2) L-Cystathionine => L-Cysteine. L-Cystathionine + H2O <=> L-Cysteine + Ammonia + 2-Oxobutanoate (R01001, EC 4.4.1.1). Catalysed by cystathionine gamma-lyase: BTO20_23375.

## Reaction sequence 13 (genes listed for only part of it)
1) L-Aspartate => 4-Phospho-L-aspartate. Reaction R00480 (BTO20_03065), as in step 1 of reaction sequence 2.
2) 4-Phospho-L-aspartate => L-Aspartate 4-semialdehyde. Reaction R02291 (BTO20_03070), as in step 2 of reaction sequence 2.
3) L-Aspartate 4-semialdehyde => L-Homoserine. Reaction R01773 (BTO20_09790), as in step 3 of reaction sequence 4. Alternatively: Reaction R01775 (BTO20_09790), as in step 3 of reaction sequence 4.
4) L-Homoserine => O-Succinyl-L-homoserine. Succinyl-CoA + L-Homoserine <=> CoA + O-Succinyl-L-homoserine (R01777, EC 2.3.1.46). Catalysed by homoserine O-acetyltransferase/O-succinyltransferase: BTO20_05415, BTO20_27095.
5) O-Succinyl-L-homoserine => L-Cystathionine. O-Succinyl-L-homoserine + L-Cysteine <=> L-Cystathionine + Succinate (R03260, EC 2.5.1.48). Catalysed by cystathionine gamma-synthase: BTO20_08170.
6) From the product of step 3: L-Homoserine => O-Phospho-L-homoserine. Reaction R01771 (BTO20_09800), as in step 4 of reaction sequence 4.
7) O-Phospho-L-homoserine => L-Cystathionine. Reaction R13363. No gene is listed for this step.
8) L-Cystathionine => L-Homocysteine. Reaction R01286. No gene is listed for this step.
9) L-Homocysteine => L-Methionine. 5-Methyltetrahydrofolate + L-Homocysteine <=> Tetrahydrofolate + L-Methionine (R00946, EC 2.1.1.13). Catalysed by 5-methyltetrahydrofolate--homocysteine methyltransferase: BTO20_13900. Alternatively: 5-Methyltetrahydropteroyltri-L-glutamate + L-Homocysteine <=> Tetrahydropteroyltri-L-glutamate + L-Methionine (R04405, EC 2.1.1.14). Catalysed by 5-methyltetrahydropteroyltriglutamate--homocysteine methyltransferase: BTO20_11150.

## Reaction sequence 14 (genes listed for only part of it)
1) Phosphoenolpyruvate + D-Erythrose 4-phosphate => 2-Dehydro-3-deoxy-D-arabino-heptonate 7-phosphate. Phosphoenolpyruvate + D-Erythrose 4-phosphate + H2O <=> 2-Dehydro-3-deoxy-D-arabino-heptonate 7-phosphate + Orthophosphate (R01826, EC 2.5.1.54). Catalysed by 3-deoxy-7-phosphoheptulonate synthase: BTO20_13540, BTO20_21125; 3-deoxy-7-phosphoheptulonate synthase: BTO20_27385.
2) 2-Dehydro-3-deoxy-D-arabino-heptonate 7-phosphate => 3-Dehydroquinate. 2-Dehydro-3-deoxy-D-arabino-heptonate 7-phosphate <=> 3-Dehydroquinate + Orthophosphate (R03083, EC 4.2.3.4). Catalysed by 3-dehydroquinate synthase: BTO20_18855.
3) 3-Dehydroquinate => 3-Dehydroshikimate. 3-Dehydroquinate <=> 3-Dehydroshikimate + H2O (R03084, EC 4.2.1.10). Catalysed by 3-dehydroquinate dehydratase II: BTO20_25530.
4) 3-Dehydroshikimate => Shikimate. Reaction R02413. No gene is listed for this step.
5) Shikimate => Shikimate 3-phosphate. ATP + Shikimate <=> ADP + Shikimate 3-phosphate (R02412, EC 2.7.1.71). Catalysed by shikimate kinase: BTO20_18860.
6) Shikimate 3-phosphate => 5-O-(1-Carboxyvinyl)-3-phosphoshikimate. Phosphoenolpyruvate + Shikimate 3-phosphate <=> Orthophosphate + 5-O-(1-Carboxyvinyl)-3-phosphoshikimate (R03460, EC 2.5.1.19). Catalysed by 3-phosphoshikimate 1-carboxyvinyltransferase: BTO20_25805.
7) 5-O-(1-Carboxyvinyl)-3-phosphoshikimate => Chorismate. 5-O-(1-Carboxyvinyl)-3-phosphoshikimate <=> Chorismate + Orthophosphate (R01714, EC 4.2.3.5). Catalysed by chorismate synthase: BTO20_18865.

## Reaction sequence 15
1) Chorismate => Anthranilate. Chorismate + Ammonia <=> Anthranilate + Pyruvate + H2O (R00985, EC 4.1.3.27). Catalysed by anthranilate synthase component I: BTO20_17815. Alternatively: Chorismate + L-Glutamine <=> Anthranilate + Pyruvate + L-Glutamate (R00986, EC 4.1.3.27). Catalysed by anthranilate synthase component I: BTO20_17815.
2) Anthranilate => N-(5-Phospho-D-ribosyl)anthranilate. N-(5-Phospho-D-ribosyl)anthranilate + Diphosphate <=> Anthranilate + 5-Phospho-alpha-D-ribose 1-diphosphate (R01073, EC 2.4.2.18). Catalysed by anthranilate phosphoribosyltransferase: BTO20_13465.
3) N-(5-Phospho-D-ribosyl)anthranilate <=> 1-(2-Carboxyphenylamino)-1-deoxy-D-ribulose 5-phosphate (R03509, EC 5.3.1.24). Catalysed by phosphoribosyl isomerase A: BTO20_17880.
4) 1-(2-Carboxyphenylamino)-1-deoxy-D-ribulose 5-phosphate => Indoleglycerol phosphate. 1-(2-Carboxyphenylamino)-1-deoxy-D-ribulose 5-phosphate <=> Indoleglycerol phosphate + CO2 + H2O (R03508, EC 4.1.1.48). Catalysed by indole-3-glycerol phosphate synthase: BTO20_17805.
5) Indoleglycerol phosphate => L-Tryptophan. L-Serine + Indoleglycerol phosphate <=> L-Tryptophan + D-Glyceraldehyde 3-phosphate + H2O (R02722, EC 4.2.1.20). Catalysed by tryptophan synthase alpha chain: BTO20_17795; tryptophan synthase beta chain: BTO20_17800; tryptophan synthase beta chain: BTO20_17330.

## Reaction sequence 16 (genes listed for only part of it)
1) Glycerone phosphate <=> D-Glyceraldehyde 3-phosphate. D-Glyceraldehyde 3-phosphate <=> Glycerone phosphate (R01015, EC 5.3.1.1). Catalysed by triosephosphate isomerase (TIM): BTO20_18535.
2) D-Glyceraldehyde 3-phosphate <=> 3-Phospho-D-glyceroyl phosphate. D-Glyceraldehyde 3-phosphate + Orthophosphate + NAD+ <=> 3-Phospho-D-glyceroyl phosphate + NADH + H+ (R01061, EC 1.2.1.12). Catalysed by glyceraldehyde 3-phosphate dehydrogenase (phosphorylating): BTO20_18545.
3) 3-Phospho-D-glyceroyl phosphate <=> 3-Phospho-D-glycerate. ATP + 3-Phospho-D-glycerate <=> ADP + 3-Phospho-D-glyceroyl phosphate (R01512, EC 2.7.2.3). Catalysed by phosphoglycerate kinase: BTO20_18540.
4) 3-Phospho-D-glycerate <=> 2-Phospho-D-glycerate. 2-Phospho-D-glycerate <=> 3-Phospho-D-glycerate (R01518, EC 5.4.2.11). Catalysed by 2,3-bisphosphoglycerate-dependent phosphoglycerate mutase: BTO20_04995.
5) 2-Phospho-D-glycerate <=> Phosphoenolpyruvate. 2-Phospho-D-glycerate <=> Phosphoenolpyruvate + H2O (R00658, EC 4.2.1.11). Catalysed by enolase 1/2/3: BTO20_07705.
6) Phosphoenolpyruvate => Pyruvate. Reaction R00200. No gene is listed for this step.

## Reaction sequence 17
1) Chorismate <=> Prephenate (R01715, EC 5.4.99.5). Catalysed by chorismate mutase: BTO20_01160, BTO20_16990, BTO20_28975.
2) Prephenate => Phenylpyruvate. Prephenate <=> Phenylpyruvate + H2O + CO2 (R01373, EC 4.2.1.51, 4.2.1.91). Catalysed by cyclohexadienyl dehydratase: BTO20_16995; prephenate dehydratase: BTO20_02150.
3) Phenylpyruvate => L-Phenylalanine. L-Phenylalanine + 2-Oxoglutarate <=> Phenylpyruvate + L-Glutamate (R00694, EC 2.6.1.1, 2.6.1.9). Catalysed by aspartate aminotransferase: BTO20_00360; histidinol-phosphate aminotransferase: BTO20_02590, BTO20_13190, BTO20_14745, BTO20_17895, BTO20_28135.

## Reaction sequence 18
1) Chorismate => Prephenate. Reaction R01715 (BTO20_01160, BTO20_16990, BTO20_28975), as in step 1 of reaction sequence 17.
2) Prephenate => 3-(4-Hydroxyphenyl)pyruvate. Prephenate + NAD+ <=> 3-(4-Hydroxyphenyl)pyruvate + CO2 + NADH + H+ (R01728, EC 1.3.1.12). Catalysed by prephenate dehydrogenase: BTO20_02720.
3) 3-(4-Hydroxyphenyl)pyruvate => L-Tyrosine. L-Tyrosine + 2-Oxoglutarate <=> 3-(4-Hydroxyphenyl)pyruvate + L-Glutamate (R00734, EC 2.6.1.1, 2.6.1.9). Catalysed by aspartate aminotransferase: BTO20_00360; histidinol-phosphate aminotransferase: BTO20_02590, BTO20_13190, BTO20_14745, BTO20_17895, BTO20_28135.

## Reaction sequence 19 (genes listed for only part of it)
1) Pyruvate => (R)-2-Methylmalate. Reaction R07399. No gene is listed for this step.
2) (R)-2-Methylmalate => 2-Methylmaleate. (R)-2-Methylmalate <=> 2-Methylmaleate + H2O (R03896, EC 4.2.1.35). Catalysed by 3-isopropylmalate/(R)-2-methylmalate dehydratase large subunit: BTO20_23410; 3-isopropylmalate/(R)-2-methylmalate dehydratase small subunit: BTO20_23405.
3) 2-Methylmaleate => D-erythro-3-Methylmalate. 2-Methylmaleate + H2O <=> D-erythro-3-Methylmalate (R03898, EC 4.2.1.35). Catalysed by 3-isopropylmalate/(R)-2-methylmalate dehydratase large subunit: BTO20_23410; 3-isopropylmalate/(R)-2-methylmalate dehydratase small subunit: BTO20_23405.
4) D-erythro-3-Methylmalate => 2-Oxobutanoate. 2-Oxobutanoate + CO2 + NADH + H+ <=> D-erythro-3-Methylmalate + NAD+ (R00994, EC 1.1.1.85). Catalysed by 3-isopropylmalate dehydrogenase: BTO20_23480.

## Further reactions
  L-Threonine => 2-Oxobutanoate. L-Threonine <=> 2-Oxobutanoate + Ammonia (R00996, EC 4.3.1.19). Catalysed by threonine dehydratase: BTO20_18020.
  L-Methionine => S-Adenosyl-L-methionine. Orthophosphate + Diphosphate + S-Adenosyl-L-methionine <=> ATP + L-Methionine + H2O (R00177, EC 2.5.1.6). Catalysed by S-adenosylmethionine synthetase: BTO20_18720.
  L-Arogenate => L-Phenylalanine. L-Arogenate <=> L-Phenylalanine + H2O + CO2 (R00691, EC 4.2.1.51, 4.2.1.91). Catalysed by cyclohexadienyl dehydratase: BTO20_16995; prephenate dehydratase: BTO20_02150.
  O-Acetyl-L-serine + Hydrogen sulfide => L-Cysteine. O-Acetyl-L-serine + Hydrogen sulfide <=> L-Cysteine + Acetate (R00897, EC 2.5.1.47). Catalysed by cysteine synthase: BTO20_03595.
  D-Ribose 5-phosphate => 5-Phospho-alpha-D-ribose 1-diphosphate. ATP + D-Ribose 5-phosphate <=> AMP + 5-Phospho-alpha-D-ribose 1-diphosphate (R01049, EC 2.7.6.1). Catalysed by ribose-phosphate pyrophosphokinase: BTO20_07625.
  L-Aspartate 4-semialdehyde => L-2,4-Diaminobutanoate. L-Glutamate + L-Aspartate 4-semialdehyde <=> 2-Oxoglutarate + L-2,4-Diaminobutanoate (R06977, EC 2.6.1.76). Catalysed by diaminobutyrate-2-oxoglutarate transaminase: BTO20_14010.
  Pyruvate => Oxaloacetate. ATP + Pyruvate + HCO3- <=> ADP + Orthophosphate + Oxaloacetate (R00344, EC 6.4.1.1). Catalysed by pyruvate carboxylase: BTO20_23285.
  3-Methyl-2-oxobutanoic acid => alpha-Isopropylmalate. alpha-Isopropylmalate + CoA <=> Acetyl-CoA + 3-Methyl-2-oxobutanoic acid + H2O (R01213, EC 2.3.3.13). Catalysed by 2-isopropylmalate synthase: BTO20_03025, BTO20_17825.
  alpha-Isopropylmalate => (2R,3S)-3-Isopropylmalate. (2R,3S)-3-Isopropylmalate <=> alpha-Isopropylmalate (R10170, EC 4.2.1.33). Catalysed by 3-isopropylmalate/(R)-2-methylmalate dehydratase large subunit: BTO20_23410; 3-isopropylmalate/(R)-2-methylmalate dehydratase small subunit: BTO20_23405.
  (2R,3S)-3-Isopropylmalate => 4-Methyl-2-oxopentanoate. (2R,3S)-3-Isopropylmalate + NAD+ <=> 4-Methyl-2-oxopentanoate + CO2 + NADH + H+ (R10052, EC 1.1.1.85). Catalysed by 3-isopropylmalate dehydrogenase: BTO20_23480.
  L-Aspartate <=> Oxaloacetate. L-Aspartate + 2-Oxoglutarate <=> Oxaloacetate + L-Glutamate (R00355, EC 2.6.1.1). Catalysed by aspartate aminotransferase: BTO20_00360.
  L-Aspartate => L-Asparagine. ATP + L-Aspartate + L-Glutamine + H2O <=> AMP + Diphosphate + L-Asparagine + L-Glutamate (R00578, EC 6.3.5.4). Catalysed by asparagine synthase (glutamine-hydrolysing): BTO20_13415, BTO20_22640.
  L-Glutamate => L-Glutamine. ATP + L-Glutamate + Ammonia <=> ADP + Orthophosphate + L-Glutamine (R00253, EC 6.3.1.2). Catalysed by glutamine synthetase: BTO20_00335, BTO20_03245, BTO20_13280, BTO20_13310, BTO20_16070, BTO20_22630, BTO20_34545, BTO20_34670.
  L-Glutamine => L-Glutamate. 2 L-Glutamate + NADP+ <=> L-Glutamine + 2-Oxoglutarate + NADPH + H+ (R00114, EC 1.4.1.13). Catalysed by glutamate synthase (NADPH) large chain: BTO20_01965, BTO20_17775; glutamate synthase (NADPH) small chain: gltD (BTO20_01970).
  L-Threonine <=> Glycine. L-Threonine <=> Glycine + Acetaldehyde (R00751, EC 4.1.2.48). Catalysed by threonine aldolase: BTO20_16530.
  Glycine <=> L-Serine. 5,10-Methylenetetrahydrofolate + Glycine + H2O <=> Tetrahydrofolate + L-Serine (R00945, EC 2.1.2.1). Catalysed by glycine hydroxymethyltransferase: BTO20_08245, BTO20_27645, BTO20_32600.
  L-Serine => Pyruvate. L-Serine <=> Pyruvate + Ammonia (R00220, EC 4.3.1.17, 4.3.1.19). Catalysed by L-serine dehydratase: BTO20_10225, BTO20_27635, BTO20_32595; threonine dehydratase: BTO20_18020.
  2-Oxoglutarate <=> L-Glutamate. L-Alanine + 2-Oxoglutarate <=> Pyruvate + L-Glutamate (R00258, EC 2.6.1.2). Catalysed by alanine-synthesizing transaminase: BTO20_32780.
  (S)-1-Pyrroline-5-carboxylate => L-Proline. L-Proline + NAD+ <=> (S)-1-Pyrroline-5-carboxylate + NADH + H+ (R01248, EC 1.5.1.2). Catalysed by pyrroline-5-carboxylate reductase: BTO20_05030.
  O-Phospho-L-serine => L-Cysteine. O-Phospho-L-serine + Hydrogen sulfide <=> L-Cysteine + Orthophosphate (R07274, EC 2.5.1.47). Catalysed by cysteine synthase: BTO20_03595.
  L-Phenylalanine => L-Tyrosine. Tetrahydrobiopterin + L-Phenylalanine + Oxygen <=> Dihydrobiopterin + L-Tyrosine + H2O (R01795, EC 1.14.16.1). Catalysed by phenylalanine-4-hydroxylase: BTO20_16865.
  L-Histidinol => L-Histidine. L-Histidinol + 2 NAD+ + H2O <=> L-Histidine + 2 NADH + 2 H+ (R01158, EC 1.1.1.23). Catalysed by histidinol dehydrogenase: BTO20_17900.
  L-Leucine <=> 4-Methyl-2-oxopentanoate. L-Leucine + 2-Oxoglutarate <=> 4-Methyl-2-oxopentanoate + L-Glutamate (R01090, EC 2.6.1.42). Catalysed by branched-chain amino acid aminotransferase: BTO20_13370, BTO20_27370, BTO20_32130.

This pathway is Biosynthesis of amino acids - Mycobacterium dioxanotrophicus.
KEGG pathway mdx01230
Class: Pathway map

This map presents a modular architecture of the biosynthesis pathways of twenty amino acids, which may be viewed as consisting of the core part and its extensions. The core part is the KEGG module for conversion of three-carbon compounds from glyceraldehyde-3P to pyruvate, together with the pathways around serine and glycine. This KEGG module is the most conserved one in the KEGG MODULE database and is found in almost all the completely sequenced genomes. The extensions are the pathways containing the reaction modules RM001, RM033, RM032, and RM002 for biosynthesis of branched-chain amino acids (left) and basic amino acids (bottom), and the pathways for biosynthesis of histidine and aromatic amino acids (top right). It is interesting to note that the so-called essential amino acids that cannot be synthesized in human and other organisms generally appear in these extensions. Furthermore, the bottom extension of basic amino acids appears to be most divergent containing multiple pathways for lysine biosynthesis and multiple gene sets for arginine biosynthesis.

## Modules complete in this genome
  Valine/isoleucine biosynthesis, pyruvate => valine / 2-oxobutanoate => isoleucine (M00019)
  Serine biosynthesis, glycerate-3P => serine (M00020)
  Histidine biosynthesis, PRPP => histidine (M00026)
  Ornithine biosynthesis, glutamate => ornithine (M00028)
  Ectoine biosynthesis, aspartate => ectoine (M00033)
  Cysteine biosynthesis, homocysteine + serine => cysteine (M00338)
  Formaldehyde assimilation, ribulose monophosphate pathway (M00345)
  Citrate cycle, first carbon oxidation, oxaloacetate => 2-oxoglutarate (M00010)
  PRPP biosynthesis, ribose-5P => PRPP (M00005)
  Pentose phosphate pathway, non-oxidative phase, fructose-6P => ribose-5P (M00007)
  Proline biosynthesis, glutamate => proline (M00015)
  Lysine biosynthesis, succinyl-DAP pathway, aspartate => lysine (M00016)
  Threonine biosynthesis, aspartate => homoserine => threonine (M00018)
  Isoleucine biosynthesis, threonine => 2-oxobutanoate => isoleucine (M00570)
  Leucine biosynthesis, 2-oxoisovalerate => 2-oxoisocaproate (M00432)
  Arginine biosynthesis, ornithine => arginine (M00844)
